Vancomycin resistance - Streptococcus pyogenes M1 GAS (serotype M1)
KEGG pathway spy01502
Organism: Streptococcus pyogenes M1 GAS (serotype M1) (Prokaryotes > Bacteria > Bacilli > Streptococcus)
Genes are placed on KEGG's reference pathway by orthology. The organism may not use every step.
Class: Human Diseases > Drug resistance: antimicrobial

[Genes]
* ddlA (SPy_1421): putative D-ala,D-ala ligase [K01921; EC 6.3.2.4]
* alr (SPy_1802): putative alanine racemase [K01775; EC 5.1.1.1]
* murF (SPy_1420): putative D-Ala-D-Ala adding enzyme [K01929; EC 6.3.2.10]
* mraY (SPy_1662): putative undecaprenyl-phosphate-UDP-MurNAc-pentapeptide phospho-MurNAc-pentapeptide transferase [K01000; EC 2.7.8.13]
* murG (SPy_1524): putative undecaprenyl-PP-MurNAc-pentapeptide-UDPGlcNAc GlcNAc transferase [K02563; EC 2.4.1.227]
* SPy_1765: putative D,D-carboxypeptidase [K07260; EC 3.4.17.14]
